AGORA2 Acinetobacter baumannii Naval 81: Pyrimidine catabolism
Organism: Acinetobacter baumannii Naval 81
8 reactions and 5 genes.

reaction | equation | compartment | EC | gene rule | PMID
DUTPDP: DUTP Diphosphatase | dUTP + H2O => dUMP + H+ + Diphosphate | cytosol | 3.6.1.-, 3.6.1.23, 3.6.1.9 | ACINNAV81_RS22360 | -
NTD1: 5-Nucleotidase (dUMP) | dUMP + H2O => Deoxyuridine + phosphate | cytosol | 3.1.3.5, 3.1.3.89 | ACINNAV81_RS09145 or (ACINNAV81_RS12905 or ACINNAV81_RS09450) | -
NTD3: 5-Nucleotidase (dCMP) | dCMP + H2O => Deoxycytidine + phosphate | cytosol | 3.1.3.5, 3.1.3.89 | ACINNAV81_RS09145 | -
NTD4: 5-Nucleotidase (CMP) | CMP + H2O => Cytidine + phosphate | cytosol | 3.1.3.5, 3.1.3.91 | ACINNAV81_RS09145 | -
PYNP1r: pyrimidine nucleoside phosphorylase cytosine | cytosine + alpha-D-Ribose 1-phosphate <=> Cytidine + phosphate | cytosol | 2.4.2.2 | - | -
NTD5: 5-Nucleotidase (dTMP) | dTMP + H2O => phosphate + Thymidine | cytosol | 3.1.3.35, 3.1.3.5, 3.1.3.89 | ACINNAV81_RS09145 | -
UP4GH: P1,P4-Bis(5-nucleosyl)-tetraphosphate nucleotidohydrolase | H2O + P1,P4-Bis(5-uridyl) tetraphosphate; UppppU <=> 2 H+ + UMP + UTP | cytosol | 3.6.1.17 | ACINNAV81_RS08725 | -
NTD2: 5-Nucleotidase (UMP) | H2O + UMP => phosphate + Uridine | cytosol | 3.1.3.5 | ACINNAV81_RS09145 | -